Tyrosine metabolism in Clostridium botulinum NCTC 2916
Subsystem of AGORA2 Clostridium botulinum NCTC 2916, a genome-scale metabolic model of Clostridium botulinum NCTC 2916, version 2.01. It holds 10 reactions and 28 genes.

reaction | equation | compartment | EC | gene rule | PMID
3, 4-Dihydroxyphenylethyleneglycol:NAD+ Oxidoreductase | 3,4-Dihydroxymandelaldehyde + H+ + NADH ⇌ 3,4-Dihydroxyphenylethyleneglycol + NAD+ | cytosol | 1.1.1.1 | CBN_RS01460 or WP_003358495.1 or WP_003358794.1 | -
5 carboxy 2 oxohept 3 enedioate decarboxylation | 5-Carboxy-2-oxohept-3-enedioate + H+ → 2-Hydroxyhepta-2-4-dienedioate + CO2 | cytosol | 4.1.1.68 | CBN_RS12410 | -
Arogenate dehydrogenase (NAD+) | L-Arogenate + NAD+ ⇌ CO2 + NADH + L-tyrosine | cytosol | 1.3.1.43 | - | -
Tyrosine Transaminase | 2-Oxoglutarate + L-tyrosine ⇌ 3-(4-hydroxyphenyl)pyruvate + L-glutamate | cytosol | 2.6.1.1, 2.6.1.5, 2.6.1.57, 2.6.1.9 | (CBN_RS11375 or WP_003357247.1 or CBN_RS05290 or WP_004440235.1 or WP_003358889.1 or WP_003358291.1 or WP_003356780.1 or CBN_RS04970 or WP_003356937.1 or CBN_RS04215 or CBN_RS16195 or CBN_RS14500) or CBN_RS04970 or ((WP_003358770.1 or CBN_RS13800) and unknown gene) | -
indolepyruvate ferredoxin oxidoreductase (hydroxyphenylpyvurate) | 3-(4-hydroxyphenyl)pyruvate + CoA + Oxidized ferredoxin + H+ ⇌ CO2 + Reduced ferredoxin + 4-Hydroxyphenylacetyl-CoA | cytosol | 1.2.7.8 | - | -
phenylacetate-CoA ligase (hydroxyphenylacetate) | 4-hydroxyphenylacetate + ATP + CoA ⇌ AMP + 4-Hydroxyphenylacetyl-CoA + Diphosphate | cytosol | 6.2.1.- | - | -
3-Maleylpyruvate cis-trans-isomerase | Maleylpyruvate ⇌ 3-Fumarylpyruvate | cytosol | - | WP_003359517.1 | -
ATP:[protein]-L-tyrosine O-phosphotransferase (receptor-type) | ATP + H+ + Protein tyrosine ⇌ Protein Tyrosine Phosphate + ADP | cytosol | - | WP_003358509.1 or WP_003357204.1 or WP_033046697.1 or WP_003357026.1 or WP_003356752.1 or WP_003358803.1 or WP_003356973.1 | -
Catechol O-Methyltransferase | S-Adenosyl-L-methionine + Tyramine → N-methyltyraminium + S-Adenosyl-L-homocysteine + H+ | cytosol | 2.1.1.6 | CBN_RS04540 | -
Aldehyde Oxidase Tyrosine Metabolism | 2,5-dihydroxybenzoate + Hydrogen peroxide + H+ ⇌ Gentisate aldehyde + H2O + O2 | cytosol | 1.2.3.1 | WP_003357704.1 | -